339862.0 (lanl/friendlyNets): Phenylalanine metabolism
Organism: Desulfosporosinus youngiae
5 reactions and 26 genes.
The model file names no subsystems; reactions are grouped by the subsystem or pathway that their identifiers have in BiGG, VMH, KEGG or MetaCyc, so a group may be only a fragment of its pathway.

- NAD + CoA + Acetaldehyde <=> NADH + Acetyl-CoA + H+ in the cytosol. acetaldehyde:NAD+ oxidoreductase (CoA-acetylating) (EC 1.2.1.10), encoded by EHQ92052.1 or EHQ88772.1 or EHQ92067.1 or EHQ91492.1 or EHQ88649.1 or EHQ90637.1 or EHQ90730.1 or EHQ88352.1.
- (3S)-3-Hydroxyadipyl-CoA + NAD + 4 H+ <=> NADH + 3-Oxoadipyl-CoA in the cytosol. (S)-3-hydroxyacyl-CoA:NAD+ oxidoreductase (EC 1.1.1.157, 1.1.1.35), encoded by EHQ88871.1 or EHQ89431.1 or EHQ90360.1 or EHQ89424.1 or EHQ89502.1 or EHQ87937.1 or EHQ89775.1 or EHQ87939.1.
- Pyruvate + Acetaldehyde <=> 4-Hydroxy-2-oxovalerate in the cytosol. 4-hydroxy-2-oxopentanoate pyruvate-lyase (acetaldehyde-forming) (EC 4.1.3.39), encoded by EHQ87386.1.
- Oxopent-4-enoate + H2O => 4-Hydroxy-2-oxovalerate in the cytosol. 2-oxopent-4-enoate hydratase (EC 4.2.1.80), encoded by EHQ87384.1.
- 2-Oxoglutarate + L-Phenylalanine <=> L-Glutamate + Phenylpyruvate in the cytosol. L-Phenylalanine:2-oxoglutarate aminotransferase (EC 2.6.1.1, 2.6.1.5, 2.6.1.57), encoded by EHQ87840.1 or EHQ90962.1 or EHQ90333.1 or EHQ90399.1 or EHQ87871.1 or EHQ87852.1 or EHQ90333.1 or EHQ90123.1 or EHQ89903.1.

Genes: EHQ92052.1, EHQ88772.1, EHQ92067.1, EHQ91492.1, EHQ88649.1, EHQ90637.1, EHQ90730.1, EHQ88352.1, EHQ88871.1, EHQ89431.1, EHQ90360.1, EHQ89424.1, EHQ89502.1, EHQ87937.1, EHQ89775.1, EHQ87939.1, EHQ87386.1, EHQ87384.1, EHQ87840.1, EHQ90962.1, EHQ90333.1, EHQ90399.1, EHQ87871.1, EHQ87852.1, EHQ90123.1, EHQ89903.1